octanoyl-[acyl-carrier protein] biosynthesis (mitochondria, yeast) in Nostoc punctiforme
Subsystem of Nostoc-punctiforme (paromita98/RECONSTRUCTION-OF-GENOME-SCALE-METABOLIC-MODEL), a genome-scale metabolic model of Nostoc punctiforme. It holds 48 reactions and 9 genes.

1. (3R)-3-Hydroxybutanoyl-[acyl-carrier-protein] hydro-lyase (rxn05329_c0), EC 4.2.1.59, 4.2.1.58, 4.2.1.60, 4.2.1.61
   (R)-3-Hydroxybutanoyl-[acyl-carrier protein] -> H2O + But-2-enoyl-[acyl-carrier protein]  (cytosol)
   KEGG R04428; MetaNetX MNXR94886

2. 3-hydroxyacyl-[acyl-carrier-protein] dehydratase (n-C4:0) (rxn07981_c0), EC 4.2.1.59, 4.2.1.58, 4.2.1.60, 4.2.1.61
   (R)-3-Hydroxyacyl-[acyl-carrier protein] <-> H2O + But-2-enoyl-[acyl-carrier protein]  (cytosol)

3. (3R)-3-Hydroxybutanoyl-[acyl-carrier-protein] hydro-lyase (rxn05330_c0), EC 2.3.1.86
   D-3-Hydroxyhexanoyl-[acp] <-> H2O + (2E)-Hexenoyl-[acp]  (cytosol)
   Genes: NC_010628_1_2510879_2509419 or NC_010628_1_7824676_7826193
   KEGG R04954; MetaNetX MNXR94887

4. Hexanoyl-[acyl-carrier protein]:oxoacyl- and enoyl-reducing and thioester-hydrolysing) (rxn05357_c0), EC 2.3.1.86, 2.3.1.85
   H+ + NADPH + (2E)-Hexenoyl-[acp] -> NADP + Hexanoyl-ACP  (cytosol)
   Genes: NC_010628_1_2510879_2509419 or NC_010628_1_6814532_6813771 or NC_010628_1_7824676_7826193
   KEGG R04956; MetaNetX MNXR109247

5. hexanoyl-[acyl-carrier protein]:malonyl-[acyl-carrier-protein] C-acyltransferase (decarboxylating) (rxn05350_c0), EC 2.3.1.179, 2.3.1.41
   H+ + Hexanoyl-ACP + Malonyl-acyl-carrierprotein- -> CO2 + 3-oxooctanoyl-acp + ACP  (cytosol)
   Genes: NC_010628_1_144426_145388 or NC_010628_1_2510879_2509419 or NC_010628_1_2513882_2512920 or NC_010628_1_2515293_2514070 or NC_010628_1_4586763_4587887 or NC_010628_1_5668070_5666844 or NC_010628_1_7824676_7826193
   KEGG R04957; MetaNetX MNXR109248

6. (3R)-3-Hydroxyoctanoyl-[acyl-carrier-protein]:NADP+ oxidoreductase (rxn05341_c0), EC 2.3.1.86
   NADP + (R)-3-Hydroxyoctanoyl-[acyl-carrier protein] <-> H+ + NADPH + 3-oxooctanoyl-acp  (cytosol)
   Genes: NC_010628_1_2510879_2509419 or NC_010628_1_2895651_2896391 or NC_010628_1_7824676_7826193
   KEGG R04536; MetaNetX MNXR94953

7. (3R)-3-Hydroxypalmitoyl-[acyl-carrier-protein] hydro-lyase (rxn05332_c0), EC 2.3.1.86
   R-3-hydroxypalmitoyl-acyl-carrierprotein- <-> H2O + (2E)-Hexadecenoyl-[acp]  (cytosol)
   Genes: NC_010628_1_2510879_2509419 or NC_010628_1_7824676_7826193
   KEGG R04544; MetaNetX MNXR94881

8. trans hexadecenoyl-[acp] reductase (NADPH, B-specific) (rxn08393_c0), EC 1.3.1.39, 1.3.1.10
   H+ + NADPH + (2E)-Hexadecenoyl-[acp] <-> NADP + Palmitoyl-ACP  (cytosol)
   Genes: NC_010628_1_6814532_6813771

9. 3-oxoacyl-[acyl-carrier-protein] synthase (n-C18:0) (rxn08001_c0), EC 2.3.1.179, 2.3.1.41
   H+ + Malonyl-acyl-carrierprotein- + Palmitoyl-ACP -> CO2 + ACP + 3-Oxooctadecanoyl-[acyl-carrier protein]  (cytosol)
   Genes: NC_010628_1_2515293_2514070 or NC_010628_1_4586763_4587887 or NC_010628_1_5668070_5666844

10. 3-oxoacyl-[acyl-carrier-protein] reductase (n-C18:0) (rxn07992_c0), EC 1.1.1.100
   H+ + NADPH + 3-Oxooctadecanoyl-[acyl-carrier protein] <-> NADP + R-3-Hydroxyoctadecanoyl-acyl-carrierprotein-  (cytosol)
   Genes: NC_010628_1_2895651_2896391

11. 3-hydroxyacyl-[acyl-carrier-protein] dehydratase (n-C18:0) (rxn07979_c0), EC 4.2.1.59, 4.2.1.58, 4.2.1.60, 4.2.1.61
   R-3-Hydroxyoctadecanoyl-acyl-carrierprotein- -> H2O + trans-octadec-2-enoyl-[acyl-carrier protein]  (cytosol)
   KEGG R07764; MetaNetX MNXR94883

12. (3R)-3-Hydroxybutanoyl-[acyl-carrier-protein] hydro-lyase (rxn05334_c0), EC 2.3.1.86
   (R)-3-Hydroxyoctanoyl-[acyl-carrier protein] -> H2O + (2E)-Octenoyl-[acp]  (cytosol)
   Genes: NC_010628_1_2510879_2509419 or NC_010628_1_7824676_7826193
   KEGG R04537; MetaNetX MNXR94888

13. Octanoyl-[acyl-carrier protein]:malonyl-CoA C-acyltransferase(decarboxylating, oxoacyl- and enoyl-reducing and thioester-hydrolysing) (rxn05352_c0), EC 2.3.1.86, 2.3.1.85
   H+ + NADPH + (2E)-Octenoyl-[acp] -> NADP + Octanoyl-ACP  (cytosol)
   Genes: NC_010628_1_2510879_2509419 or NC_010628_1_6814532_6813771 or NC_010628_1_7824676_7826193
   KEGG R04959; MetaNetX MNXR109250

14. Octanoyl-[acyl-carrier protein]:malonyl-[acyl-carrier-protein] C-acyltransferase (decarboxylating) (rxn05343_c0), EC 2.3.1.179, 2.3.1.41
   H+ + Octanoyl-ACP + Malonyl-acyl-carrierprotein- -> CO2 + 3-oxodecanoyl-acp + ACP  (cytosol)
   Genes: NC_010628_1_144426_145388 or NC_010628_1_2510879_2509419 or NC_010628_1_2513882_2512920 or NC_010628_1_2515293_2514070 or NC_010628_1_4586763_4587887 or NC_010628_1_5668070_5666844 or NC_010628_1_7824676_7826193
   KEGG R04960; MetaNetX MNXR109251

15. (3R)-3-Hydroxydecanoyl-[acyl-carrier-protein]:NADP+ oxidoreductase (rxn05338_c0), EC 2.3.1.86
   H+ + NADPH + 3-oxodecanoyl-acp -> NADP + (R)-3-Hydroxydecanoyl-[acyl-carrier protein]  (cytosol)
   Genes: NC_010628_1_2510879_2509419 or NC_010628_1_2895651_2896391 or NC_010628_1_7824676_7826193
   KEGG R04534; MetaNetX MNXR94941

16. (3R)-3-Hydroxybutanoyl-[acyl-carrier-protein] hydro-lyase (rxn05333_c0), EC 2.3.1.86
   (R)-3-Hydroxydecanoyl-[acyl-carrier protein] <-> H2O + (2E)-Decenoyl-[acp]  (cytosol)
   Genes: NC_010628_1_2510879_2509419 or NC_010628_1_7824676_7826193
   KEGG R04535; MetaNetX MNXR94876

17. (3R)-3-Hydroxypalmitoyl-[acyl-carrier-protein] hydro-lyase (rxn05335_c0), EC 2.3.1.86
   HMA <-> H2O + (2E)-Tetradecenoyl-[acp]  (cytosol)
   Genes: NC_010628_1_2510879_2509419 or NC_010628_1_7824676_7826193
   KEGG R04568; MetaNetX MNXR94879

18. (3R)-3-Hydroxypalmitoyl-[acyl-carrier-protein]:NADP+ oxidoreductase (rxn05336_c0), EC 2.3.1.86
   NADP + R-3-hydroxypalmitoyl-acyl-carrierprotein- <-> H+ + NADPH + 3-oxohexadecanoyl-acp  (cytosol)
   Genes: NC_010628_1_2510879_2509419 or NC_010628_1_2895651_2896391 or NC_010628_1_7824676_7826193
   KEGG R04543; MetaNetX MNXR94946

19. (3R)-3-Hydroxyhexanoyl-[acyl-carrier-protein]:NADP+ oxidoreductase (rxn05337_c0), EC 2.3.1.86
   NADP + D-3-Hydroxyhexanoyl-[acp] <-> H+ + NADPH + 3-Oxohexanoyl-[acp]  (cytosol)
   Genes: NC_010628_1_2510879_2509419 or NC_010628_1_2895651_2896391 or NC_010628_1_7824676_7826193
   KEGG R04953; MetaNetX MNXR94952

20. (3R)-3-Hydroxybutanoyl-[acyl-carrier protein]:NADP+ oxidoreductase (rxn05339_c0), EC 2.3.1.86
   NADP + (R)-3-Hydroxybutanoyl-[acyl-carrier protein] <-> H+ + NADPH + Acetoacetyl-ACP  (cytosol)
   Genes: NC_010628_1_2510879_2509419 or NC_010628_1_2895651_2896391 or NC_010628_1_7824676_7826193
   KEGG R04533; MetaNetX MNXR94951

21. (3R)-3-Hydroxydodecanoyl-[acyl-carrier-protein]:NADP+ oxidoreductase (rxn05340_c0), EC 2.3.1.86
   NADP + D-3-Hydroxydodecanoyl-[acp] <-> H+ + NADPH + 3-oxododecanoyl-acp  (cytosol)
   Genes: NC_010628_1_2510879_2509419 or NC_010628_1_2895651_2896391 or NC_010628_1_7824676_7826193
   KEGG R04964; MetaNetX MNXR94942

22. (3R)-3-Hydroxytetradecanoyl-[acyl-carrier-protein]:NADP+ oxidoreductase (rxn05342_c0), EC 2.3.1.86
   NADP + HMA <-> H+ + NADPH + 3-oxotetradecanoyl-acp  (cytosol)
   Genes: NC_010628_1_2510879_2509419 or NC_010628_1_2895651_2896391 or NC_010628_1_7824676_7826193
   KEGG R04566; MetaNetX MNXR94944

23. Tetradecanoyl-[acyl-carrier protein]:malonyl-[acyl-carrier-protein] C-acyltransferase (decarboxylating) (rxn05344_c0), EC 2.3.1.179, 2.3.1.41
   H+ + Myristoyl-ACP + Malonyl-acyl-carrierprotein- -> CO2 + 3-oxohexadecanoyl-acp + ACP  (cytosol)
   Genes: NC_010628_1_144426_145388 or NC_010628_1_2510879_2509419 or NC_010628_1_2513882_2512920 or NC_010628_1_2515293_2514070 or NC_010628_1_4586763_4587887 or NC_010628_1_5668070_5666844 or NC_010628_1_7824676_7826193
   KEGG R04968; MetaNetX MNXR109257

24. butyryl-[acyl-carrier protein]:malonyl-[acyl-carrier-protein] C-acyltransferase (decarboxylating) (rxn05346_c0), EC 2.3.1.179, 2.3.1.41
   H+ + Butyryl-ACP + Malonyl-acyl-carrierprotein- -> CO2 + 3-Oxohexanoyl-[acp] + ACP  (cytosol)
   Genes: NC_010628_1_144426_145388 or NC_010628_1_2510879_2509419 or NC_010628_1_2513882_2512920 or NC_010628_1_2515293_2514070 or NC_010628_1_4586763_4587887 or NC_010628_1_5668070_5666844 or NC_010628_1_7824676_7826193
   KEGG R04952; MetaNetX MNXR109245

25. Decanoyl-[acyl-carrier protein]:malonyl-[acyl-carrier-protein] C-acyltransferase (decarboxylating) (rxn05348_c0), EC 2.3.1.179, 2.3.1.41
   H+ + Decanoyl-ACP + Malonyl-acyl-carrierprotein- -> CO2 + 3-oxododecanoyl-acp + ACP  (cytosol)
   Genes: NC_010628_1_144426_145388 or NC_010628_1_2510879_2509419 or NC_010628_1_2513882_2512920 or NC_010628_1_2515293_2514070 or NC_010628_1_4586763_4587887 or NC_010628_1_5668070_5666844 or NC_010628_1_7824676_7826193
   KEGG R04963; MetaNetX MNXR109254

26. Dodecanoyl-[acyl-carrier protein]: malonyl-CoA C-acyltransferase(decarboxylating, oxoacyl- and enoyl-reducing and thioester-hydrolysing) (rxn05355_c0), EC 2.3.1.86, 2.3.1.85
   H+ + NADPH + (2E)-Dodecenoyl-[acp] -> NADP + Dodecanoyl-ACP  (cytosol)
   Genes: NC_010628_1_2510879_2509419 or NC_010628_1_6814532_6813771 or NC_010628_1_7824676_7826193
   KEGG R04725; MetaNetX MNXR109081

27. dodecanoyl-[acyl-carrier-protein]:malonyl-[acyl-carrier-protein] C-acyltransferase (decarboxylating) (rxn05345_c0), EC 2.3.1.179, 2.3.1.41
   H+ + Dodecanoyl-ACP + Malonyl-acyl-carrierprotein- -> CO2 + 3-oxotetradecanoyl-acp + ACP  (cytosol)
   Genes: NC_010628_1_144426_145388 or NC_010628_1_2510879_2509419 or NC_010628_1_2513882_2512920 or NC_010628_1_2515293_2514070 or NC_010628_1_4586763_4587887 or NC_010628_1_5668070_5666844 or NC_010628_1_7824676_7826193
   KEGG R04726; MetaNetX MNXR109082

28. Acyl-[acyl-carrier protein]:NADP+ oxidoreductase (A-specific) (rxn05995_c0), EC 1.3.1.39, 1.3.1.10
   H+ + NADPH + trans-2,3-Dehydroacyl-[acyl-carrier protein] -> NADP + Acyl-[acyl-carrier protein]  (cytosol)
   Genes: NC_010628_1_6814532_6813771
   KEGG R01404; MetaNetX MNXR106971

29. (3R)-3-Hydroxypalmitoyl-[acyl-carrier protein] hydro-lyase (rxn06698_c0), EC 4.2.1.59, 4.2.1.58, 4.2.1.60, 4.2.1.61
   R-3-hydroxypalmitoyl-acyl-carrierprotein- <-> H2O + 2-Hexadecenoyl-[acyl-carrier protein]  (cytosol)

30. 3-oxoacyl-[acyl-carrier-protein] synthase (n-C12:1) (rxn07997_c0), EC 2.3.1.179, 2.3.1.41
   H+ + Malonyl-acyl-carrierprotein- + cis-dec-3-enoyl-[acyl-carrier protein] -> CO2 + ACP + 3-oxo-cis-dodec-5-enoyl-[acyl-carrier protein]  (cytosol)
   Genes: NC_010628_1_2515293_2514070 or NC_010628_1_4586763_4587887 or NC_010628_1_5668070_5666844

31. 3-oxoacyl-[acyl-carrier-protein] reductase (n-C12:1) (rxn07987_c0), EC 1.1.1.100
   H+ + NADPH + 3-oxo-cis-dodec-5-enoyl-[acyl-carrier protein] <-> NADP + (R)-3-hydroxy-cis-dodec-5-enoyl-[acyl-carrier protein]  (cytosol)
   Genes: NC_010628_1_2895651_2896391

32. 3-hydroxyacyl-[acyl-carrier-protein] dehydratase (n-C12:1) (rxn07976_c0), EC 4.2.1.59, 4.2.1.58, 4.2.1.60, 4.2.1.61
   (R)-3-hydroxy-cis-dodec-5-enoyl-[acyl-carrier protein] -> H2O + trans-3-cis-5-dodecenoyl-[acyl-carrier protein]  (cytosol)

33. 3-oxoacyl-[acyl-carrier-protein] synthase (n-C14:1) (rxn07998_c0), EC 2.3.1.179, 2.3.1.41
   H+ + Malonyl-acyl-carrierprotein- + cis-dodec-5-enoyl-[acyl-carrier protein] -> CO2 + ACP + 3-oxo-cis-myristol-7-eoyl-[acyl-carrier protein]  (cytosol)
   Genes: NC_010628_1_2515293_2514070 or NC_010628_1_4586763_4587887 or NC_010628_1_5668070_5666844

34. 3-oxoacyl-[acyl-carrier-protein] reductase (n-C14:1) (rxn07989_c0), EC 1.1.1.100
   H+ + NADPH + 3-oxo-cis-myristol-7-eoyl-[acyl-carrier protein] <-> NADP + (R)-3-hydroxy-cis-myristol-7-eoyl-[acyl-carrier protein]  (cytosol)
   Genes: NC_010628_1_2895651_2896391

35. 3-hydroxyacyl-[acyl-carrier-protein] dehydratase (n-C14:1) (rxn07977_c0), EC 4.2.1.59, 4.2.1.58, 4.2.1.60, 4.2.1.61
   (R)-3-hydroxy-cis-myristol-7-eoyl-[acyl-carrier protein] -> H2O + trans-3-cis-7-myristoleoyl-[acyl-carrier protein]  (cytosol)

36. 3-oxoacyl-[acyl-carrier-protein] synthase (n-C16:1) (rxn08000_c0), EC 2.3.1.179, 2.3.1.41
   H+ + Malonyl-acyl-carrierprotein- + Tetradecenoyl-ACP -> CO2 + ACP + 3-oxo-cis-palm-9-eoyl-[acyl-carrier protein]  (cytosol)
   Genes: NC_010628_1_2515293_2514070 or NC_010628_1_4586763_4587887 or NC_010628_1_5668070_5666844

37. 3-oxoacyl-[acyl-carrier-protein] reductase (n-C16:1) (rxn07991_c0), EC 1.1.1.100
   H+ + NADPH + 3-oxo-cis-palm-9-eoyl-[acyl-carrier protein] <-> NADP + (R)-3-hydroxy-cis-palm-9-eoyl-[acyl-carrier protein]  (cytosol)
   Genes: NC_010628_1_2895651_2896391

38. 3-hydroxyacyl-[acyl-carrier-protein] dehydratase (n-C16:1) (rxn07978_c0), EC 4.2.1.59, 4.2.1.58, 4.2.1.60, 4.2.1.61
   (R)-3-hydroxy-cis-palm-9-eoyl-[acyl-carrier protein] -> H2O + trans-3-cis-9-palmitoleoyl-[acyl-carrier protein]  (cytosol)

39. 3-oxoacyl-[acyl-carrier-protein] synthase (n-C18:1) (rxn08002_c0), EC 2.3.1.179, 2.3.1.41
   H+ + Malonyl-acyl-carrierprotein- + Hexadecenoyl-ACP -> CO2 + ACP + 3-oxo-cis-vacc-11-enoyl-[acyl-carrier protein]  (cytosol)
   Genes: NC_010628_1_2515293_2514070 or NC_010628_1_4586763_4587887 or NC_010628_1_5668070_5666844

40. 3-oxoacyl-[acyl-carrier-protein] reductase (n-C18:1) (rxn07993_c0), EC 1.1.1.100
   H+ + NADPH + 3-oxo-cis-vacc-11-enoyl-[acyl-carrier protein] <-> NADP + (R)-3-hydroxy-cis-vacc-11-enoyl-[acyl-carrier protein]  (cytosol)
   Genes: NC_010628_1_2895651_2896391

41. 3-hydroxyacyl-[acyl-carrier-protein] dehydratase (n-C18:1) (rxn07980_c0), EC 4.2.1.59, 4.2.1.58, 4.2.1.60, 4.2.1.61
   (R)-3-hydroxy-cis-vacc-11-enoyl-[acyl-carrier protein] -> H2O + trans-3-cis-11-vacceoyl-[acyl-carrier protein]  (cytosol)

42. b-ketoacyl synthetase (Iso-C14:0) (rxn13667_c0), EC 2.3.1.179, 2.3.1.41
   12 H+ + 8 NADPH + 4 Malonyl-acyl-carrierprotein- + Iso-C6:0 ACP -> 4 H2O + 4 CO2 + 8 NADP + 4 ACP + Iso-C14:0 ACP  (cytosol)
   Genes: NC_010628_1_2515293_2514070 or NC_010628_1_4586763_4587887 or NC_010628_1_5668070_5666844

43. b-ketoacyl synthetase (Iso-C15:0) (rxn13668_c0), EC 2.3.1.179, 2.3.1.41
   12 H+ + 8 NADPH + 4 Malonyl-acyl-carrierprotein- + Iso-C7:0 ACP -> 4 H2O + 4 CO2 + 8 NADP + 4 ACP + iso-C15:0 ACP  (cytosol)
   Genes: NC_010628_1_2515293_2514070 or NC_010628_1_4586763_4587887 or NC_010628_1_5668070_5666844

44. b-ketoacyl synthetase (C15:0) (rxn13669_c0), EC 2.3.1.179, 2.3.1.41
   15 H+ + 10 NADPH + 5 Malonyl-acyl-carrierprotein- + Fatty Acid (n-C5:0 ACP) -> 5 H2O + 5 CO2 + 10 NADP + 5 ACP + pentadecanoyl-ACP (n-C15:0ACP)  (cytosol)
   Genes: NC_010628_1_2515293_2514070 or NC_010628_1_4586763_4587887 or NC_010628_1_5668070_5666844

45. b-ketoacyl synthetase (Iso-C16:0) (rxn13671_c0), EC 2.3.1.179, 2.3.1.41
   15 H+ + 10 NADPH + 5 Malonyl-acyl-carrierprotein- + Iso-C6:0 ACP -> 5 H2O + 5 CO2 + 10 NADP + 5 ACP + Iso-C16:0 ACP  (cytosol)
   Genes: NC_010628_1_2515293_2514070 or NC_010628_1_4586763_4587887 or NC_010628_1_5668070_5666844

46. b-ketoacyl synthetase (C17:0) (rxn13673_c0), EC 2.3.1.179, 2.3.1.41
   18 H+ + 12 NADPH + 6 Malonyl-acyl-carrierprotein- + Fatty Acid (n-C5:0 ACP) -> 6 H2O + 6 CO2 + 12 NADP + 6 ACP + heptadecanoyl-ACP (n-C17:0ACP)  (cytosol)
   Genes: NC_010628_1_2515293_2514070 or NC_010628_1_4586763_4587887 or NC_010628_1_5668070_5666844

47. MALONYL-ACPDECARBOX-RXN (rxn27984_c0), EC 2.3.1.179, 2.3.1.41
   H+ + Malonyl-acyl-carrierprotein- -> CO2 + Acetyl-ACP  (cytosol)
   Genes: NC_010628_1_2515293_2514070 or NC_010628_1_4586763_4587887 or NC_010628_1_5668070_5666844

48. Acyl-[acyl-carrier-protein]:malonyl-[acyl-carrier-protein] C-acyltransferase (decarboxylating) (rxn05347_c0), EC 2.3.1.179, 2.3.1.41
   H+ + Malonyl-acyl-carrierprotein- + Acetyl-ACP -> CO2 + Acetoacetyl-ACP + ACP  (cytosol)
   Genes: NC_010628_1_144426_145388 or NC_010628_1_2510879_2509419 or NC_010628_1_2513882_2512920 or NC_010628_1_2515293_2514070 or NC_010628_1_4586763_4587887 or NC_010628_1_5668070_5666844 or NC_010628_1_7824676_7826193
   KEGG R04355; MetaNetX MNXR100912